Glycerophospholipid metabolism in Propionibacterium acnes ATCC 11828
Subsystem of Path2Models BMID000000142458, a genome-scale metabolic model of Propionibacterium acnes ATCC 11828. It holds 10 reactions and 13 genes.
The model assigns no subsystems; reactions are grouped by the KEGG pathway of their KEGG reaction, so a group may be only a fragment of its pathway. Arrows are two-way because the pipeline did not curate directions.

1. sn-Glycero-3-phosphoethanolamine glycerophosphohydrolase (MNXR2803_i), EC 3.1.4.2, 3.1.4.46
   H2O + sn-glycero-3-phosphoethanolamine zwitterion ⇌ H(+) + ethanolamine + sn-glycerol 3-phosphate(2-)  (intracellular)
   Genes: TIIST44_01995 or TIIST44_08500

2. sn-Glycerol-3-phosphate:NAD+ 2-oxidoreductase (MNXR2438_i), EC 1.1.1.261, 1.1.1.8, 1.1.1.94
   H(+) + NADH(2-) + glycerone phosphate ⇌ sn-glycerol 3-phosphate(2-) + NAD(+)  (intracellular)
   Genes: TIIST44_04395

3. sn-Glycerol-3-phosphate:NADP+ 2-oxidoreductase (MNXR2439_i), EC 1.1.1.261, 1.1.1.94
   H(+) + NADPH + glycerone phosphate ⇌ NADP(+) + sn-glycerol 3-phosphate(2-)  (intracellular)
   Genes: TIIST44_04395

4. sn-Glycerol-3-phosphate:(acceptor) 2-oxidoreductase (MNXR55514_i), EC 1.1.5.3, 1.1.99.5
   H(+) + sn-glycerol 3-phosphate(2-) + FAD ⇌ H(+) + FADH2 + glycerone phosphate  (intracellular)
   Genes: TIIST44_04045 or TIIST44_04050 or TIIST44_04055

5. sn-Glycero-3-phosphocholine glycerophosphohydrolase (MNXR2802_i), EC 3.1.4.2, 3.1.4.46
   H2O + L-alpha-glycerophosphocholine ⇌ H(+) + sn-glycerol 3-phosphate(2-) + choline  (intracellular)
   Genes: TIIST44_01995 or TIIST44_08500

6. CDP-diacylglycerol:sn-glycerol-3-phosphate 3-phosphatidyltransferase (MNXR1099_i), EC 2.7.8.5
   H(+) + CMP + 3-(3-sn-phosphatidyl)-sn-glycerol 1-phosphate ⇌ a CDP-diacylglycerol + sn-glycerol 3-phosphate(2-)  (intracellular)
   Genes: TIIST44_09235 or TIIST44_09240 or TIIST44_09595

7. CTP:phosphatidate cytidyltransferase (MNXR5890_i), EC 2.7.7.41
   H(+) + diphosphate(3-) + a CDP-diacylglycerol ⇌ H(+) + a 1,2-diacylglycerol-3-phosphate + CTP(3-)  (intracellular)
   Genes: TIIST44_00590

8. acyl-CoA:1-acyl-sn-glycerol-3-phosphate 2-O-acyltransferase (MNXR7806_i), EC 2.3.1.51
   a 1,2-diacylglycerol-3-phosphate + CoA ⇌ 1-acyl-sn-glycerol 3-phosphate + acyl-CoA  (intracellular)
   Genes: TIIST44_03995 or TIIST44_10825

9. CDP-diacylglycerol:phosphatidylglycerol 3-phosphatidyltransferase (MNXR59314_i), EC 2.7.8.-, 2.7.8.5
   H(+) + CMP + a cardiolipin ⇌ a CDP-diacylglycerol + sn-glycerol 3-phosphate(2-)  (intracellular)
   Genes: TIIST44_01625

10. R07390 (MNXR56282_i), EC 2.7.8.-
   alditol + a cardiolipin ⇌ 2 sn-glycerol 3-phosphate(2-)  (intracellular)
   Genes: TIIST44_01625

Genes: TIIST44_03995, TIIST44_10825, TIIST44_01995, TIIST44_08500, TIIST44_04395, TIIST44_04045, TIIST44_04050, TIIST44_04055, TIIST44_00590, TIIST44_09235, TIIST44_09240, TIIST44_09595, TIIST44_01625